# Arginine biosynthesis - Yersinia pestis Nepal516 (biovar Antiqua)
KEGG pathway ypn00220
Organism: Yersinia pestis Nepal516 (biovar Antiqua) (Prokaryotes > Bacteria > Enterobacteria > Yersinia)
Projected from a reference pathway through KEGG orthologs, so not all of it need apply to this organism.
Class: Metabolism > Amino acid metabolism

## Ornithine biosynthesis, glutamate => ornithine (module M00028, complete in this genome)
1. L-Glutamate => N-Acetyl-L-glutamate. Acetyl-CoA + L-Glutamate <=> CoA + N-Acetyl-L-glutamate (R00259, EC 2.3.1.1). Catalysed by amino-acid N-acetyltransferase: YPN_2979.
2. N-Acetyl-L-glutamate => N-Acetyl-L-glutamate 5-phosphate. ATP + N-Acetyl-L-glutamate <=> ADP + N-Acetyl-L-glutamate 5-phosphate (R02649, EC 2.7.2.8). Catalysed by acetylglutamate kinase: YPN_0043.
3. N-Acetyl-L-glutamate 5-phosphate => N-Acetyl-L-glutamate 5-semialdehyde. N-Acetyl-L-glutamate 5-semialdehyde + Orthophosphate + NADP+ <=> N-Acetyl-L-glutamate 5-phosphate + NADPH + H+ (R03443, EC 1.2.1.38). Catalysed by N-acetyl-gamma-glutamyl-phosphate reductase: YPN_0042.
4. N-Acetyl-L-glutamate 5-semialdehyde => N-Acetylornithine. N-Acetylornithine + 2-Oxoglutarate <=> N-Acetyl-L-glutamate 5-semialdehyde + L-Glutamate (R02283, EC 2.6.1.11). Catalysed by acetylornithine/N-succinyldiaminopimelate aminotransferase: YPN_3894.
5. N-Acetylornithine => L-Ornithine. N-Acetylornithine + H2O <=> Acetate + L-Ornithine (R00669, EC 3.5.1.16). Catalysed by acetylornithine deacetylase: YPN_0041.

## Arginine biosynthesis, ornithine => arginine (module M00844, complete in this genome)
1. Carbamoyl phosphate + L-Ornithine => L-Citrulline. Carbamoyl phosphate + L-Ornithine <=> Orthophosphate + L-Citrulline (R01398, EC 2.1.3.3). Catalysed by ornithine carbamoyltransferase: YPN_0642.
2. L-Citrulline + L-Aspartate => N-(L-Arginino)succinate. ATP + L-Citrulline + L-Aspartate <=> AMP + Diphosphate + N-(L-Arginino)succinate (R01954, EC 6.3.4.5). Catalysed by argininosuccinate synthase: YPN_2410.
3. N-(L-Arginino)succinate => L-Arginine + Fumarate. N-(L-Arginino)succinate <=> Fumarate + L-Arginine (R01086, EC 4.3.2.1). Catalysed by argininosuccinate lyase: YPN_0044.

## Ornithine-ammonia cycle (module M00978, partly present)
1. Ammonia => L-Glutamine. ATP + L-Glutamate + Ammonia <=> ADP + Orthophosphate + L-Glutamine (R00253, EC 6.3.1.2). Catalysed by glutamine synthetase: YPN_0251.
2. L-Glutamine => Carbamoyl phosphate. 2 ATP + L-Glutamine + HCO3- + H2O <=> 2 ADP + Orthophosphate + L-Glutamate + Carbamoyl phosphate (R00575, EC 6.3.5.5). Catalysed by carbamoyl-phosphate synthase large subunit: YPN_0355; carbamoyl-phosphate synthase small subunit: YPN_0354.
3. Carbamoyl phosphate => L-Citrulline. Reaction R01398 (YPN_0642), as in step 1 of module M00844.
4. L-Citrulline => N-(L-Arginino)succinate. Reaction R01954 (YPN_2410), as in step 2 of module M00844.
5. N-(L-Arginino)succinate => L-Arginine. Reaction R01086 (YPN_0044), as in step 3 of module M00844.
6. L-Arginine => CO2 + Ammonia. Reaction R13308. No gene is listed for this step.

## Further reactions
N-Acetyl-L-citrulline => L-Citrulline. N-Acetyl-L-citrulline + H2O <=> Acetate + L-Citrulline (R09107, EC 3.5.1.16). Catalysed by acetylornithine deacetylase: YPN_0041.
L-Glutamate <=> Ammonia. L-Glutamate + NADP+ + H2O <=> 2-Oxoglutarate + Ammonia + NADPH + H+ (R00248, EC 1.4.1.4). Catalysed by glutamate dehydrogenase (NADP+): YPN_3620.
L-Glutamine => Ammonia. L-Glutamine + H2O <=> L-Glutamate + Ammonia (R00256, EC 3.5.1.2, 6.3.5.5). Catalysed by glutaminase: YPN_3147; carbamoyl-phosphate synthase large subunit: YPN_0355; carbamoyl-phosphate synthase small subunit: YPN_0354.
Urea => Ammonia + HCO3-. Urea + 2 H2O <=> HCO3- + 2 Ammonia (R13420, EC 3.5.1.5). Catalysed by urease subunit alpha: YPN_1151; urease subunit beta: YPN_1150; urease subunit gamma: YPN_1149.
2-Oxoglutarate => L-Glutamate. L-Alanine + 2-Oxoglutarate <=> Pyruvate + L-Glutamate (R00258, EC 2.6.1.2). Catalysed by alanine-synthesizing transaminase: YPN_2152.
2-Oxoglutarate => L-Glutamate. L-Aspartate + 2-Oxoglutarate <=> Oxaloacetate + L-Glutamate (R00355, EC 2.6.1.1). Catalysed by aspartate aminotransferase: YPN_2567.

## Compounds on the reference map, across all species
CO2; Ammonia; L-Glutamate; 2-Oxoglutarate; L-Aspartate; L-Arginine; L-Glutamine; L-Ornithine; Urea; Fumarate; Carbamoyl phosphate; L-Citrulline; N-Acetylornithine; N-Acetyl-L-glutamate; Urea-1-carboxylate; N-Acetyl-L-glutamate 5-semialdehyde; N-(L-Arginino)succinate; N-Acetyl-L-glutamate 5-phosphate; N-Acetyl-L-citrulline; LysW-L-glutamate; LysW-L-glutamyl 5-phosphate; LysW-L-glutamate 5-semialdehyde; LysW-L-ornithine

## Modules complete in this genome
Ornithine biosynthesis, glutamate => ornithine (M00028)
Arginine biosynthesis, ornithine => arginine (M00844)

## Related pathways
Citrate cycle (TCA cycle); Pyrimidine metabolism; Alanine, aspartate and glutamate metabolism; Arginine and proline metabolism; D-Amino acid metabolism; Nitrogen metabolism
